test_model (jplfaria/play): genome-scale metabolic model of an organism or community that the file does not name
File test_model.xml in the GitHub repository jplfaria/play.

The model has 225 reactions, 290 metabolites and 122 genes. Metabolites by compartment: cytosol 234, extracellular space 56.
The model file names no subsystems; reactions are grouped by the subsystem or pathway that their identifiers have in BiGG, VMH, KEGG or MetaCyc, so a group may be only a fragment of its pathway.

Subsystems (reactions, genes):
- Exchange and demand reactions: 57, 0
- Reactions with no subsystem: 31, 70
- Transport: 24, 9
- Purine metabolism: 21, 11
- Transport, extracellular: 13, 0
- Pyrimidine metabolism: 13, 12
- Glycolysis / Gluconeogenesis: 11, 9
- Transport, Inner Membrane: 11, 8
- Nicotinate and nicotinamide metabolism: 4, 3
- Transport, Nuclear: 3, 0
- Methane metabolism: 2, 2
- Inorganic Ion Transport and Metabolism: 2, 1
- Amino Acid Metabolism: 2, 2
- Oxidative Phosphorylation: 2, 1
- Transport, Vacuolar: 2, 0
- Transport, Endoplasmic Reticular: 1, 0
- Carbon fixation in photosynthetic organisms: 1, 1
- Galactose metabolism: 1, 1
- Fructose and mannose metabolism: 1, 1
- ATP biosynthesis: 1, 3
- Pentose phosphate pathway: 1, 1
- Glycerolipid metabolism: 1, 1
- sedoheptulose bisphosphate bypass: 1, 1
- (aminomethyl)phosphonate degradation: 1, 1
- Vitamin B6 metabolism: 1, 1
- Arginine and proline metabolism: 1, 0
- Selenoamino acid metabolism: 1, 1
- Porphyrin and chlorophyll metabolism: 1, 1
- Purine and Pyrimidine Biosynthesis: 1, 1
- Cysteine and methionine metabolism: 1, 1
- Lysine degradation: 1, 0
- Lysine biosynthesis: 1, 0
- PEP-dependent transporter: 1, 2
- Pyruvate metabolism: 1, 1
- Glutathione metabolism: 1, 2
- Sulfur metabolism: 1, 1
- Channel-type facilitator: 1, 2
- Nucleotide Metabolism: 1, 1
- Cofactor and Prosthetic Group Metabolism: 1, 1
- iron reduction and absorption: 1, 0
- Transport, Mitochondrial: 1, 0
- Transport, Outer Membrane Porin: 1, 0

Biomass reaction GramNegativeBiomass auto biomass: 0.127801 L-Methionine + 0.154519 L-Phenylalanine + 0.200831 L-Aspartate + 0.0250106 Bactoprenyl diphosphate + 0.00280616 Menaquinone 8 + 0.352233 L-Valine + 0.010648 Diisoheptadecanoylphosphatidylethanolamine + 0.00280616 S-Adenosyl-L-methionine + RNA transcription + 0.00280616 CoA + 0.0472019 L-Tryptophan + 0.010648 Anteisoheptadecanoylcardiolipin (B. subtilis) + 0.00280616 BIOT + 0.00280616 Ubiquinone-8 + 0.00280616 Putrescine + 0.00280616 Co2+ + 0.00280616 Sulfate + 0.211073 L-Threonine + 0.00280616 Ca2+ + 0.375389 L-Leucine + 0.427934 L-Alanine + 0.00280616 ACP + 0.00280616 NADP + 35.5403 H2O + 0.00280616 K+ + 0.00280616 Siroheme + 0.0250106 core oligosaccharide lipid A + 0.00280616 Mg + 0.135407 GTP + 0.00280616 Cu2+ + 0.00280616 Riboflavin + 0.0908319 UTP + 0.00280616 Tetrahydrofolate + 0.010648 phosphatidylethanolamine dioctadecanoyl + 0.00280616 Mn2+ + 0.010648 Dianteisoheptadecanoylphosphatidylethanolamine + 0.00280616 Heme + 0.285438 L-Lysine + 0.0841036 CTP + 0.010648 Stearoylcardiolipin (B. subtilis) + 0.00280616 FAD + 0.184355 L-Proline + 0.00280616 10-Formyltetrahydrofolate + 0.0792636 L-Histidine + 0.00280616 5-Methyltetrahydrofolate + 0.00280616 GSH + 0.00280616 Fe2+ + 0.219088 L-Glutamate + 0.00280616 TPP + Protein biosynthesis + 0.010648 Dianteisoheptadecanoylphosphatidylglycerol + 0.246697 L-Arginine + 0.010648 Phosphatidylglycerol dioctadecanoyl + 0.00280616 Calomide + 40.1102 ATP + DNA replication + 0.00280616 Zn2+ + 0.00280616 2-Demethylmenaquinone 8 + 0.0206698 TTP + 0.0113764 dGTP + 0.0250106 Peptidoglycan polymer (n subunits) + 0.241799 L-Isoleucine + 0.0761465 L-Cysteine + 0.010648 Diisoheptadecanoylphosphatidylglycerol + 0.010648 Isoheptadecanoylcardiolipin (B. subtilis) + 0.0206698 dATP + 0.179456 L-Serine + 0.219088 L-Glutamine + 0.0113764 dCTP + 0.00280616 fe3 + 0.120677 L-Tyrosine + 0.50987 Glycine + 0.00280616 UDP-N-acetylglucosamine + 0.00280616 Cl- + 0.00280616 Pyridoxal phosphate + 0.00280616 NAD + 0.00280616 FMN + 0.00280616 Spermidine + 0.200831 L-Asparagine => 40 H+ + 0.00280616 Dimethylbenzimidazole + Biomass + 0.00280616 apo-ACP + 39.9972 Phosphate + 0.0250106 Peptidoglycan polymer (n-1 subunits) + 0.00280616 Cobinamide + 40 ADP + 0.48461 PPi